One subsystem of Path2Models BMID000000142538, a genome-scale metabolic model of Oligotropha carboxidovorans (strain OM4): 1 reaction and 4 genes.
The model assigns no subsystems; reactions are grouped by the KEGG pathway of their KEGG reaction, so a group may be only a fragment of its pathway. Arrows are two-way because the pipeline did not curate directions.

1. Acetyl-CoA:carbon-dioxide ligase (ADP-forming), EC 6.4.1.2
   H(+) + malonyl-CoA(5-) + ADP + phosphate <-> acetyl-CoA(4-) + ATP + bicarbonate  (intracellular)
   Genes: OCA4_c00550 or OCA4_c04290 or OCA4_c20430 or OCA4_c20440

Genes: OCA4_c00550, OCA4_c04290, OCA4_c20430, OCA4_c20440

Subsystem: Aflatoxin biosynthesis